Path2Models BMID000000140368: Fructose and mannose metabolism
Organism: Chlamydia trachomatis serovar B (strain TZ1A828/OT)
7 reactions and 9 genes.
The model assigns no subsystems; reactions are grouped by the KEGG pathway of their KEGG reaction, so a group may be only a fragment of its pathway. Arrows are two-way because the pipeline did not curate directions.

- D-fructofuranose 1,6-bisphosphate(4-) <=> D-glyceraldehyde 3-phosphate + glycerone phosphate in the intracellular. D-fructose-1,6-bisphosphate D-glyceraldehyde-3-phosphate-lyase (glycerone-phosphate-forming) (EC 4.1.2.13), encoded by CTB_2091 or MetaCyc_GJU4_226_MONOMER. KEGG R01068, R01070.
- glycerone phosphate <=> D-glyceraldehyde 3-phosphate in the intracellular. D-glyceraldehyde-3-phosphate aldose-ketose-isomerase (EC 5.3.1.1), encoded by CTB_3241 or MetaCyc_GJU4_346_MONOMER. KEGG R01015.
- D-glyceraldehyde + glycerone phosphate <=> D-fructofuranose 1-phosphate(2-) in the intracellular. D-Fructose 1-phosphate D-glyceraldehyde-3-phosphate-lyase (EC 4.1.2.13), encoded by CTB_2091 or MetaCyc_GJU4_226_MONOMER. KEGG R02568.
- H(+) + D-fructofuranose 1,6-bisphosphate(4-) + ADP <=> ATP + beta-D-fructofuranose 6-phosphate(2-) in the intracellular. ATP:D-fructose-6-phosphate 1-phosphotransferase (EC 2.7.1.11), encoded by CTB_1991. KEGG R00756, R04779.
- H(+) + D-fructofuranose 1,6-bisphosphate(4-) + phosphate <=> diphosphate(3-) + beta-D-fructofuranose 6-phosphate(2-) in the intracellular. diphosphate:D-fructose-6-phosphate 1-phosphotransferase (EC 2.7.1.90), encoded by CTB_2011 or CTB_1991 or MetaCyc_GJU4_214_MONOMER or MetaCyc_GJU4_216_MONOMER. KEGG R00764, R02073.
- H2O + D-fructofuranose 1,6-bisphosphate(4-) <=> beta-D-fructofuranose 6-phosphate(2-) + phosphate in the intracellular. D-Fructose-1,6-bisphosphate 1-phosphohydrolase (EC 3.1.3.11), encoded by CTB_1991. KEGG R00762, R04780.
- alpha-D-mannose 1-phosphate(2-) <=> D-mannopyranose 6-phosphate(2-) in the intracellular. D-mannose 6-phosphate 1,6-phosphomutase (EC 5.4.2.8), encoded by CTB_2901. KEGG R01818.

Genes: CTB_2091, MetaCyc_GJU4_226_MONOMER, CTB_3241, MetaCyc_GJU4_346_MONOMER, CTB_1991, CTB_2901, CTB_2011, MetaCyc_GJU4_214_MONOMER, MetaCyc_GJU4_216_MONOMER